AGORA2 Staphylococcus aureus subsp aureus CGS00: Arginine and proline metabolism
Organism: Staphylococcus aureus subsp aureus CGS00
22 reactions and 24 genes.

1. 5-deoxyadenosine nuclosidase (5DOAN)
   5-Deoxyadenosine + H2O → 5-deoxyribose + Adenine  (cytosol)

2. acetylornithine transaminase (ACOTA), EC 2.6.1.11
   N(2)-acetyl-L-ornithine + 2-Oxoglutarate ⇌ 2-acetamido-5-oxopentanoate + L-glutamate  (cytosol)
   Genes: 543538.3.963_7.peg
   MetaNetX MNXR30610

3. ornithine transacetylase (ORNTAC), EC 2.3.1.35
   N(2)-acetyl-L-ornithine + L-glutamate ⇌ N-acetyl-L-glutamate(2-) + Ornithine  (cytosol)
   Genes: 543538.3.2604_17.peg
   MetaNetX MNXR32051

4. acetylglutamate kinase (ACGK), EC 2.7.2.8
   N-acetyl-L-glutamate(2-) + ATP → N-acetyl-L-gamma-glutamyl phosphate(3-) + ADP  (cytosol)
   Genes: 543538.3.962_19_1.peg
   MetaNetX MNXR382

5. ornithine transaminase (ORNTA), EC 2.6.1.13
   2-Oxoglutarate + Ornithine → L-Glutamate 5-semialdehyde + L-glutamate  (cytosol)
   Genes: CGSSA00_RS20185
   MetaNetX MNXR32050

6. Adenosylmethionine Decarboxylase (ADMDC), EC 4.1.1.50
   S-Adenosyl-L-methionine + H+ → S-Adenosylmethioninamine + CO2  (cytosol)
   Rhea 15984; KEGG R00178; MetaNetX MNXR95455

7. allophanate hydrolase (ALPHNH), EC 3.5.1.54
   Allophanate + H2O + 3 H+ → 2 CO2 + 2 Ammonium  (cytosol)
   Genes: (CGSSA00_RS16260 or CGSSA00_RS21565) and (CGSSA00_RS21570 or CGSSA00_RS16255)
   MetaNetX MNXR81667

8. amidase (AMID), EC 3.5.1.4
   4-Guanidinobutanamide + H2O → 4-Guanidinobutanoate + Ammonium  (cytosol)
   Genes: CGSSA00_RS28380
   MetaNetX MNXR81677

9. amidase (AMID2), EC 3.5.1.4
   H2O + 2-Phenylacetamide → Ammonium + phenylacetate  (cytosol)
   Genes: CGSSA00_RS28380
   MetaNetX MNXR81678

10. amidase (AMID4), EC 3.5.1.4
   Acetamide + H2O → Acetate + Ammonium  (cytosol)
   Genes: CGSSA00_RS28380
   MetaNetX MNXR81680

11. amidase (AMID5), EC 3.5.1.4
   Acrylamide + H2O → acrylate + Ammonium  (cytosol)
   Genes: CGSSA00_RS28380
   MetaNetX MNXR81681

12. Arginine deiminase (ARGDA), EC 3.5.3.6
   L-arginine + H2O → L-citrulline + Ammonium  (cytosol)
   Genes: CGSSA00_RS19120
   MetaNetX MNXR81722

13. Carbamate kinase (CBMKr), EC 2.7.2.2
   ATP + CO2 + Ammonium ⇌ ADP + Carbamoyl phosphate + 2 H+  (cytosol)
   Genes: CGSSA00_RS19105 or CGSSA00_RS22560
   MetaNetX MNXR81878

14. L-Erythro-4-Hydroxyglutamate:2-Oxoglutarate Aminotransferase (EHGLAT), EC 2.6.1.1
   2-Oxoglutarate + erythro-4-hydroxy-L-glutamate(1-) → 4-hydroxy-2-oxoglutarate(2-) + L-glutamate  (cytosol)
   Genes: CGSSA00_RS27230
   MetaNetX MNXR33771

15. methylthioadenosine nucleosidase (MTAN), EC 3.2.2.16
   5-Methylthioadenosine + H2O → 5-Methylthio-D-ribose + Adenine  (cytosol)
   Genes: CGSSA00_RS16215 and CGSSA00_RS16215
   MetaNetX MNXR3638

16. Nitric Oxide Synthase (Intermediate Forming) (NOS1), EC 1.14.13.39
   L-arginine + H+ + NADPH + O2 → H2O + NADP+ + N-(omega)-Hydroxyarginine  (cytosol)
   Genes: CGSSA00_RS27110
   MetaNetX MNXR102006

17. N-(omega)-Hydroxyarginine,NADPH:oxygen oxidoreductase (nitric-oxide-forming) (NWHARGOX), EC 1.14.13.165
   NADPH + 2 N-(omega)-Hydroxyarginine + 2 O2 → 2 L-citrulline + 2 H2O + H+ + NADP+ + 2 Nitric oxide  (cytosol)
   Genes: CGSSA00_RS27110
   MetaNetX MNXR79457

18. L-ProlineNADP+ 5-oxidoreductase (P5CRyr), EC 1.5.1.2
   NADP+ + L-proline ⇌ 1-Pyrroline-5-carboxylate + 2 H+ + NADPH  (cytosol)
   Genes: CGSSA00_RS15725
   MetaNetX MNXR7299

19. L-ProlineNAD+ 5-Oxidoreductase (PRO1x), EC 1.5.1.2, 1.5.99.8
   NAD+ + L-proline → 1-Pyrroline-5-carboxylate + 2 H+ + NADH  (cytosol)
   Genes: CGSSA00_RS15725
   Rhea 14108; KEGG R01248; MetaNetX MNXR102303

20. Proline Dehydrogenase (PROD2), EC 1.5.-.-, 1.5.99.8
   FAD + L-proline → 1-Pyrroline-5-carboxylate + FADH2 + H+  (cytosol)
   Genes: CGSSA00_RS17110
   KEGG R10507; MetaNetX MNXR103187

21. Proline dehydrogenase (trans-4-Hydroxy-L-proline) (PROD3), EC 1.5.99.8
   trans-4-hydroxy-L-proline + FAD ⇌ L-1-Pyrroline-3-hydroxy-5-carboxylate + FADH2 + H+  (cytosol)
   Genes: CGSSA00_RS17110
   MetaNetX MNXR85051

22. urease (UREA), EC 3.5.1.5
   H2O + 2 H+ + Urea → CO2 + 2 Ammonium  (cytosol)
   Genes: (CGSSA00_RS25970 and CGSSA00_RS25965 and CGSSA00_RS25975) or (CGSSA00_RS25990 and CGSSA00_RS25995 and CGSSA00_RS25980 and CGSSA00_RS25985)
   MetaNetX MNXR84402

Genes: 543538.3.962_19_1.peg, 543538.3.963_7.peg, CGSSA00_RS16260, CGSSA00_RS21565, CGSSA00_RS21570, CGSSA00_RS16255, CGSSA00_RS28380, CGSSA00_RS19120, CGSSA00_RS19105, CGSSA00_RS22560, CGSSA00_RS27230, CGSSA00_RS16215, CGSSA00_RS27110, CGSSA00_RS20185, 543538.3.2604_17.peg, CGSSA00_RS15725, CGSSA00_RS17110, CGSSA00_RS25970, CGSSA00_RS25965, CGSSA00_RS25975, CGSSA00_RS25990, CGSSA00_RS25995, CGSSA00_RS25980, CGSSA00_RS25985